Transport of unknown mechanism in an organism or community that the file does not name
Subsystem of SRR9222477.asm1 (Gibbons-Lab/2021_microbiome_course_data), a genome-scale metabolic model of an organism or community that the file does not name. It holds 5 reactions.
The model file names no subsystems; reactions are grouped by the subsystem or pathway that their identifiers have in BiGG, VMH, KEGG or MetaCyc, so a group may be only a fragment of its pathway.

1. Release of biotin across the basolatral membrane (BTNTe)
   Biotin [cytosol] <-> Biotin [extracellular space]
   Rhea 28458, 28459; MetaNetX MNXR96333

2. DH23t
   2,3-Dihydroxybenzoate [cytosol] + H+ [cytosol] -> 2,3-dihydroxybenzoate [extracellular space]

3. HAMt
   Hydroxylamine [extracellular space] -> Hydroxylamine [cytosol]

4. IBTOLt
   Isobutanol [cytosol] -> Isobutanol [extracellular space]

5. IVALt
   Isovalerate [cytosol] -> Isovalerate [extracellular space]